Lactobacillus plantarum strain DietG20.1.2 (Tjmoutinho/Lactobacillus): Glycine, serine and threonine metabolism
Organism: Lactiplantibacillus plantarum
21 reactions and 30 genes.
The model file names no subsystems; reactions are grouped by the subsystem or pathway that their identifiers have in BiGG, VMH, KEGG or MetaCyc, so a group may be only a fragment of its pathway.

- ATP + L-Aspartate <-> ADP + 4-Phospho-L-aspartate in the cytosol. ATP:L-aspartate 4-phosphotransferase (EC 2.7.2.4), encoded by (1590_._612_._peg_._2887 or 1590_._612_._peg_._809) or 1590_._612_._peg_._1856.
- NADPH + H+ + 4-Phospho-L-aspartate -> NADP + Phosphate + L-Aspartate4-semialdehyde in the cytosol. L-Aspartate-4-semialdehyde:NADP+ oxidoreductase (phosphorylating) (EC 1.2.1.11), encoded by 1590_._612_._peg_._1883 or 1590_._612_._peg_._1883.
- NAD + L-Homoserine <-> NADH + H+ + L-Aspartate4-semialdehyde in the cytosol. L-Homoserine:NAD+ oxidoreductase (EC 1.1.1.3), encoded by (1590_._612_._peg_._2268 or 1590_._612_._peg_._2313) or (1590_._612_._peg_._2268 or 1590_._612_._peg_._2313).
- NADP + L-Homoserine <-> NADPH + H+ + L-Aspartate4-semialdehyde in the cytosol. L-Homoserine:NADP+ oxidoreductase (EC 1.1.1.3), encoded by (1590_._612_._peg_._2268 or 1590_._612_._peg_._2313) or (1590_._612_._peg_._2268 or 1590_._612_._peg_._2313).
- ATP + Glycerate <-> ADP + H+ + 3-Phosphoglycerate in the cytosol. ATP:(R)-glycerate 3-phosphotransferase (EC 2.7.1.31), encoded by 1590_._612_._peg_._3174.
- NAD + 3-Phosphoglycerate <-> NADH + H+ + 3-Phosphonooxypyruvate in the cytosol. 3-Phospho-D-glycerate:NAD+ 2-oxidoreductase (EC 1.1.1.95), encoded by 1590_._612_._peg_._1495 or 1590_._612_._peg_._3064.
- 2-Oxoglutarate + phosphoserine <-> L-Glutamate + 3-Phosphonooxypyruvate in the cytosol. 3-Phosphoserine:2-oxoglutarate aminotransferase (EC 2.6.1.52), encoded by 1590_._612_._peg_._1494.
- NADP + Glycerate <-> NADPH + H+ + Hydroxypyruvate in the cytosol. D-Glycerate:NADP+ 2-oxidoreductase (EC 1.1.1.79, 1.1.1.81), encoded by 1590_._612_._peg_._2124 or 1590_._612_._peg_._2124.
- NAD + Glycerate <-> NADH + H+ + Hydroxypyruvate in the cytosol. D-Glycerate:NAD+ 2-oxidoreductase (EC 1.1.1.26, 1.1.1.29, 1.1.1.81), encoded by 1590_._612_._peg_._2124 or 1590_._612_._peg_._2124 or 1590_._612_._peg_._2124.
- ATP + L-Homoserine <-> ADP + H+ + O-Phospho-L-homoserine in the cytosol. ATP:L-homoserine O-phosphotransferase (EC 2.7.1.39), encoded by 1590_._612_._peg_._2267.
- H2O + O-Phospho-L-homoserine -> Phosphate + L-Threonine in the cytosol. O-phospho-L-homoserine phosphate-lyase (adding water;L-threonine-forming) (EC 4.2.3.1, 4.2.99.2), encoded by 1590_._612_._peg_._3035 or 1590_._612_._peg_._3036.
- Glycine + L-Arginine <-> Ornithine + Glycocyamine in the cytosol. L-Arginine:glycine amidinotransferase (EC 2.1.4.1), encoded by 1590_._612_._peg_._2534.
- NADP + Choline <-> NADPH + H+ + Betaine aldehyde in the cytosol. rxn12191 (EC 1.1.1.-, 1.1.1.1), encoded by 1590_._612_._peg_._1381 or 1590_._612_._peg_._1697 or 1590_._612_._peg_._2696 or 1590_._612_._peg_._3280 or 1590_._612_._peg_._376.
- NAD + Choline <-> NADH + H+ + Betaine aldehyde in the cytosol. choline dehydrogenase (EC 1.1.1.1), encoded by 1590_._612_._peg_._1381 or 1590_._612_._peg_._1697 or 1590_._612_._peg_._2696 or 1590_._612_._peg_._3280 or 1590_._612_._peg_._376.
- H2O + Cystathionine -> NH3 + L-Cysteine + 2-Oxobutyrate in the cytosol. L-cystathionine cysteine-lyase (deaminating; 2-oxobutanoate-forming) (EC 4.4.1.1), encoded by 1590_._612_._peg_._1454.
- L-Serine + H+ + H2S <-> H2O + L-Cysteine in the cytosol. L-serine hydro-lyase (adding hydrogen sulfide, L-cysteine-forming) (EC 4.2.1.22), encoded by 1590_._612_._peg_._1453.
- D-Serine -> NH3 + Pyruvate in the cytosol. D-serine ammonia-lyase (EC 4.3.1.18), encoded by 1590_._612_._peg_._3051.
- L-Serine -> NH3 + Pyruvate in the cytosol. L-serine ammonia-lyase (EC 4.2.1.13, 4.3.1.17, 4.3.1.19), encoded by 1590_._612_._peg_._1925 and 1590_._612_._peg_._1926.
- H2O + Glycine + 5-10-Methylenetetrahydrofolate <-> L-Serine + Tetrahydrofolate in the cytosol. 5,10-Methylenetetrahydrofolate:glycine hydroxymethyltransferase (EC 2.1.2.1), encoded by 1590_._612_._peg_._877.
- L-Serine + Indoleglycerol phosphate -> H2O + L-Tryptophan + Glyceraldehyde3-phosphate in the cytosol. L-serine hydro-lyase [adding 1-C-(indol-3-yl)glycerol 3-phosphate; L-tryptophan and glyceraldehyde-3-phosphate-forming] (EC 4.2.1.20), encoded by 1590_._612_._peg_._382 and 1590_._612_._peg_._383.
- Tetrahydrofolate + S-Aminomethyldihydrolipoylprotein -> NH3 + 5-10-Methylenetetrahydrofolate + Dihydrolipolprotein in the cytosol. S-aminomethyldihydrolipoylprotein:(6S)-tetrahydrofolate aminomethyltransferase (ammonia-forming) (EC 2.1.2.10), encoded by 1590_._612_._peg_._2999 or 1590_._612_._peg_._3000.

Genes: 1590_._612_._peg_._1925, 1590_._612_._peg_._1926, 1590_._612_._peg_._2887, 1590_._612_._peg_._809, 1590_._612_._peg_._1856, 1590_._612_._peg_._3174, 1590_._612_._peg_._877, 1590_._612_._peg_._2268, 1590_._612_._peg_._2313, 1590_._612_._peg_._1883, 1590_._612_._peg_._2124, 1590_._612_._peg_._2267, 1590_._612_._peg_._2534, 1590_._612_._peg_._1381, 1590_._612_._peg_._1697, 1590_._612_._peg_._2696, 1590_._612_._peg_._3280, 1590_._612_._peg_._376, 1590_._612_._peg_._3035, 1590_._612_._peg_._3036, 1590_._612_._peg_._1453, 1590_._612_._peg_._1495, 1590_._612_._peg_._3064, 1590_._612_._peg_._2999, 1590_._612_._peg_._3000, 1590_._612_._peg_._1454, 1590_._612_._peg_._3051, 1590_._612_._peg_._382, 1590_._612_._peg_._383, 1590_._612_._peg_._1494